Cardiolipin Biosynthesis CL(11:0/13:0/a-15:0/i-15:0) (PW259913)

Organism: Mus musculus
Category: Metabolic
Propagated by homology from PW185413

Summary
Cardiolipin (CL) is an important component of the inner mitochondrial membrane where it constitutes about 20% of the total lipid composition. It is essential for the optimal function of numerous enzymes that are involved in mitochondrial energy metabolism (Wikipedia). Cardiolipin biosynthesis occurs mainly in the mitochondria, but there also exists an alternative synthesis route for CDP-diacylglycerol that takes place in the endoplasmic reticulum. This second route may supplement this pathway. All membrane-localized enzymes are coloured dark green in the image. First, dihydroxyacetone phosphate (or glycerone phosphate) from glycolysis is used by the cytosolic enzyme glycerol-3-phosphate dehydrogenase [NAD(+)] to synthesize sn-glycerol 3-phosphate. Second, the mitochondrial outer membrane enzyme glycerol-3-phosphate acyltransferase esterifies an acyl-group to the sn-1 position of sn-glycerol 3-phosphate to form 1-acyl-sn-glycerol 3-phosphate (lysophosphatidic acid or LPA). Third, the enzyme 1-acyl-sn-glycerol-3-phosphate acyltransferase converts LPA into phosphatidic acid (PA or 1,2-diacyl-sn-glycerol 3-phosphate) by esterifying an acyl-group to the sn-2 position of the glycerol backbone. PA is then transferred to the inner mitochondrial membrane to continue cardiolipin synthesis. Fourth, magnesium-dependent phosphatidate cytidylyltransferase catalyzes the conversion of PA into CDP-diacylglycerol. Fifth, CDP-diacylglycerol--glycerol-3-phosphate 3-phosphatidyltransferase synthesizes phosphatidylglycerophosphate (PGP). Sixth, phosphatidylglycerophosphatase and protein-tyrosine phosphatase dephosphorylates PGP to form phosphatidylglycerol (PG). Last, cardiolipin synthase catalyzes the synthesis of cardiolipin by transferring a phosphatidyl group from a second CDP-diacylglycerol to PG. It requires a divalent metal cation cofactor.

Reactions among these elements
1. Dihydroxyacetone phosphate + NADH => Glycerol 3-phosphate + NAD; catalysed by Glycerol-3-phosphate dehydrogenase [NAD(+)], cytoplasmic (Gpd1)

Proteins
Glycerol-3-phosphate dehydrogenase [NAD(+)], cytoplasmic (Gpd1, P13707); Glycerol-3-phosphate dehydrogenase [NAD(+)], cytoplasmic (Gpd1, Q5DTS5); 1-Acyl-sn-glycerol-3-phosphate acyltransferase epsilon (Agpat5, Q9D1E8); 1-acyl-sn-glycerol-3-phosphate acyltransferase epsilon (Agpat5, Q8CGN6); Phosphatidate cytidylyltransferase 2 (Cds2, Q99L43); Phosphatidate cytidylyltransferase 2 (Cds2, Q6NSU1); CDP-diacylglycerol--glycerol-3-phosphate 3-phosphatidyltransferase, mitochondrial (Pgs1, Q8BHF7); CDP-diacylglycerol--glycerol-3-phosphate 3-phosphatidyltransferase, mitochondrial (Pgs1, Q8R4R7); Phosphatidylglycerophosphatase and protein-tyrosine phosphatase 1 (Ptpmt1, Q66GT5); Phosphatidylglycerophosphatase and protein-tyrosine phosphatase 1 (Ptpmt1, Q9D622); Glycerol-3-phosphate acyltransferase; Cardiolipin synthase

Genes in the diagram
Gpam, Crls1

Metabolites
CDP-DG(a-15:0/i-15:0); Coenzyme A; Cytidine monophosphate; Cytidine triphosphate; Dihydroxyacetone phosphate; Glycerol 3-phosphate; Hydrogen Ion; NAD; NADH; PG(16:0/16:0); Phosphate; Pyrophosphate; Tridecanoyl-CoA; Undecanoyl-CoA; Water